Organism: Homo sapiens
Category: Metabolic

## Description
A triglyceride (TG, triacylglycerol, TAG, or triacylglyceride) is an ester derived from glycerol and three fatty acids. Triglycerides are the main constituents of body fat in humans and other animals, as well as vegetable fat. They are also present in the blood to enable the bidirectional transference of adipose fat and blood glucose from the liver, and are a major component of human skin oils. (Wikipedia) De novo biosynthesis of triglycerides is also known as the phosphatidic acid pathway, and it is mainly associated with the liver and adipose tissue. All membrane-localized enzymes are coloured dark green in the image. First, dihydroxyacetone phosphate (or glycerone phosphate) from glycolysis is used by the cytosolic enzyme glycerol-3-phosphate dehydrogenase [NAD(+)] to synthesize sn-glycerol 3-phosphate. Second, the mitochondrial outer membrane enzyme glycerol-3-phosphate acyltransferase esterifies an acyl-group to the sn-1 position of sn-glycerol 3-phosphate to form 1-acyl-sn-glycerol 3-phosphate (lysophosphatidic acid or LPA). The next three steps are localized to the endoplasmic reticulum membrane. The enzyme 1-acyl-sn-glycerol-3-phosphate acyltransferase converts LPA into phosphatidic acid (1,2-diacyl-sn-glycerol 3-phosphate) by esterifying an acyl-group to the sn-2 position of the glycerol backbone. Next, magnesium-dependent phosphatidate phosphatase catalyzes the conversion of phosphatidic acid into diacylglycerol. Last, the enzyme diacylglycerol O-acyltransferase synthesizes triacylglycerol from diacylglycerol and a fatty acyl-CoA.

## Reactions and transport
1. NADH + Dihydroxyacetone phosphate + Hydrogen Ion => NAD + Glycerol 3-phosphate; catalysed by Glycerol-3-phosphate dehydrogenase [NAD(+)], cytoplasmic (GPD1)
2. Octanoyl-CoA + Glycerol 3-phosphate => Coenzyme A + LPA(8:0/0:0); catalysed by Glycerol-3-phosphate acyltransferase 1, mitochondrial (GPAM)
3. LPA(8:0/0:0) + Isooctadecanoyl-CoA => Coenzyme A + PA(8:0/i-18:0); catalysed by 1-acyl-sn-glycerol-3-phosphate acyltransferase alpha (AGPAT1)
4. Water + PA(8:0/i-18:0) => DG(8:0/i-18:0/0:0) + Phosphate; catalysed by Phosphatidate phosphatase LPIN1 (LPIN1)
5. DG(8:0/i-18:0/0:0) + Isoheptadecanoyl-CoA => Coenzyme A + TG(8:0/i-18:0/i-17:0); catalysed by Diacylglycerol O-acyltransferase 1 (DGAT1)

## Linked pathways
Glycolysis via Dihydroxyacetone phosphate

## Proteins
Glycerol-3-phosphate acyltransferase 1, mitochondrial (GPAM, Q9HCL2); Glycerol-3-phosphate dehydrogenase [NAD(+)], cytoplasmic (GPD1, P21695); 1-acyl-sn-glycerol-3-phosphate acyltransferase alpha (AGPAT1, Q99943); Diacylglycerol O-acyltransferase 1 (DGAT1, O75907); Phosphatidate phosphatase LPIN1 (LPIN1, Q14693)

## Metabolites
Coenzyme A; DG(8:0/i-18:0/0:0); Dihydroxyacetone phosphate; Glycerol 3-phosphate; Hydrogen Ion; Isoheptadecanoyl-CoA; Isooctadecanoyl-CoA; LPA(8:0/0:0); NAD; NADH; Octanoyl-CoA; PA(8:0/i-18:0); Phosphate; TG(8:0/i-18:0/i-17:0); Water

## References
PMID 18238778, PMID 21873652, PMID 16214399, PMID 8944226, PMID 24549054, PMID 7772607, PMID 14702039, PMID 17974005

Pathway: De Novo Triacylglycerol Biosynthesis TG(8:0/i-18:0/i-17:0) (SMP0037713, PW038616)